# Metabolic pathways - Vibrio pelagius (part 7 of 8)
KEGG pathway vpg01100
Organism: Vibrio pelagius (Prokaryotes > Bacteria > other Gammaproteobacteria > Vibrio)
The steps and any description are KEGG's general ones. This genome's genes are matched to them by orthology.

[Further reactions]
alpha-D-Glucose 6-phosphate <=> alpha-D-Glucose. Protein N(pi)-phospho-L-histidine + D-Glucose <=> Protein histidine + alpha-D-Glucose 6-phosphate (R02738, EC 2.7.1.199). Catalysed by sugar PTS system EIIA component: crr (LZI70_10860); glucose PTS system EIICB or EIICBA component: ptsG (LZI70_12185).
CTP <=> CMP. CTP + H2O <=> CMP + Diphosphate (R00515, EC 3.6.1.9, 3.6.1.-). Catalysed by nucleoside triphosphate diphosphatase: mazG; nucleoside triphosphate pyrophosphatase: LZI70_05295.
CMP <=> Cytosine. CMP + H2O <=> Cytosine + D-Ribose 5-phosphate (R00510, EC 3.2.2.10). Catalysed by pyrimidine/purine-5'-nucleotide nucleosidase: ppnN.
CMP <=> Cytidine. CMP + H2O <=> Cytidine + Orthophosphate (R00511, EC 3.1.3.5, 3.1.3.-). Catalysed by 5'-nucleotidase: LZI70_16885; 5'/3'-nucleotidase: surE; pyrimidine 5'-nucleotidase: yjjG (LZI70_15490); 5'-nucleotidase / UDP-sugar diphosphatase: ushA.
Cytidine <=> Uridine. Cytidine + H2O <=> Uridine + Ammonia (R01878, EC 3.5.4.5). Catalysed by cytidine deaminase: cdd (LZI70_13400).
Uracil <=> Cytosine. Cytosine + H2O <=> Uracil + Ammonia (R00974, EC 3.5.4.1). Catalysed by cytosine/creatinine deaminase: LZI70_14980.
Cytidine <=> Cytosine. Cytidine + Orthophosphate <=> Cytosine + alpha-D-Ribose 1-phosphate (R02296, EC 2.4.2.2). Catalysed by purine/pyrimidine-nucleoside phosphorylase: LZI70_14170.
CMP <=> Cytidine. ATP + Cytidine <=> ADP + CMP (R00513, EC 2.7.1.48). Catalysed by uridine kinase: udk (LZI70_12080).
CMP <=> Cytidine. UTP + Cytidine <=> UDP + CMP (R00516). Catalysed by uridine kinase: udk.
CMP <=> Cytidine. GTP + Cytidine <=> GDP + CMP (R00517, EC 2.7.1.48). Catalysed by uridine kinase: udk.
CMP <=> Cytidine. dATP + Cytidine <=> dADP + CMP (R01548). Catalysed by uridine kinase: udk.
CMP <=> Cytidine. dGTP + Cytidine <=> dGDP + CMP (R02091). Catalysed by uridine kinase: udk.
CMP <=> Cytidine. dCTP + Cytidine <=> dCDP + CMP (R02371). Catalysed by uridine kinase: udk.
CMP <=> Cytidine. dUTP + Cytidine <=> dUDP + CMP (R02372). Catalysed by uridine kinase: udk.
CDP <=> CMP. ATP + CMP <=> ADP + CDP (R00512, EC 2.7.4.25). Catalysed by CMP/dCMP kinase: cmk (LZI70_12300).
dUDP <=> dUMP. ATP + dUMP <=> ADP + dUDP (R02098, EC 2.7.4.9). Catalysed by dTMP kinase: tmk.
dUMP <=> dCMP. dCMP + H2O <=> dUMP + Ammonia (R01663, EC 3.5.4.12). Catalysed by dCMP deaminase: LZI70_18025.
dUTP <=> UTP. UTP + Formate <=> dUTP + CO2 + H2O (R11635, EC 1.1.98.6). Catalysed by ribonucleoside-triphosphate reductase (formate): nrdD.
CTP <=> dCTP. CTP + Formate <=> dCTP + CO2 + H2O (R11636, EC 1.1.98.6). Catalysed by ribonucleoside-triphosphate reductase (formate): nrdD.
Glutaconyl-1-CoA <=> Crotonoyl-CoA. Glutaconyl-1-CoA <=> Crotonoyl-CoA + CO2 (R03028, EC 1.3.8.6, 7.2.4.5). Catalysed by carboxybiotin decarboxylase: LZI70_09520.
L-Serine <=> Dehydroalanine. L-Serine <=> Dehydroalanine + H2O (R00590, EC 4.3.1.17). Catalysed by L-serine dehydratase: LZI70_02215, LZI70_13120, LZI70_15330, LZI70_19620.
L-Serine <=> 5,10-Methylenetetrahydromethanopterin. L-Serine + 5,6,7,8-Tetrahydromethanopterin <=> 5,10-Methylenetetrahydromethanopterin + Glycine + H2O (R09099, EC 2.1.2.1). Catalysed by glycine hydroxymethyltransferase: LZI70_10470, LZI70_17040.
D-Glycerate <=> 2-Hydroxy-3-oxopropanoate. D-Glycerate + NAD+ <=> 2-Hydroxy-3-oxopropanoate + NADH + H+ (R01745, EC 1.1.1.60). Catalysed by 2-hydroxy-3-oxopropionate reductase: LZI70_14315.
D-Glycerate <=> 2-Hydroxy-3-oxopropanoate. D-Glycerate + NADP+ <=> 2-Hydroxy-3-oxopropanoate + NADPH + H+ (R01747, EC 1.1.1.60). Catalysed by 2-hydroxy-3-oxopropionate reductase: LZI70_14315.
Chitin <=> N-Acetyl-D-glucosamine. Chitin + H2O <=> N-Acetyl-D-glucosamine + Chitin (R01206, EC 3.2.1.14). Catalysed by chitinase: LZI70_14160.
Chitin <=> Chitobiose. Chitin + H2O <=> Chitobiose + Chitin (R02334, EC 3.2.1.14). Catalysed by chitinase: LZI70_14160.
Chitobiose <=> N-Acetyl-D-glucosamine. Chitobiose + H2O <=> 2 N-Acetyl-D-glucosamine (R00022, EC 3.2.1.52). Catalysed by beta-N-acetylhexosaminidase: nagZ (LZI70_04390); hexosaminidase: LZI70_03195, LZI70_09780, LZI70_19000.
Chitobiose <=> N-Acetyl-alpha-D-glucosamine 1-phosphate. Chitobiose + Orthophosphate <=> N-Acetyl-D-glucosamine + N-Acetyl-alpha-D-glucosamine 1-phosphate (R09942, EC 2.4.1.280). Catalysed by N,N'-diacetylchitobiose phosphorylase: LZI70_09775.
Uroporphyrinogen I <=> Coproporphyrinogen I. Uroporphyrinogen I <=> Coproporphyrinogen I + 4 CO2 (R04972, EC 4.1.1.37). Catalysed by uroporphyrinogen decarboxylase: hemE.
Heme <=> Heme O. Heme + H2O + trans,trans-Farnesyl diphosphate <=> Heme O + Diphosphate (R07411, EC 2.5.1.141). Catalysed by heme o synthase: cyoE (LZI70_15170).
Heme O <=> Heme A. Heme O + H2O + 2 Acceptor <=> Heme A + 2 Reduced acceptor (R07412, EC 1.17.99.9). Catalysed by heme a synthase: LZI70_15165.
Hydroxyproline <=> L-1-Pyrroline-3-hydroxy-5-carboxylate. Hydroxyproline + NAD+ <=> L-1-Pyrroline-3-hydroxy-5-carboxylate + NADH + H+ (R03291, EC 1.5.1.2). Catalysed by pyrroline-5-carboxylate reductase: proC.
Hydroxyproline <=> L-1-Pyrroline-3-hydroxy-5-carboxylate. Hydroxyproline + NADP+ <=> L-1-Pyrroline-3-hydroxy-5-carboxylate + NADPH + H+ (R03293, EC 1.5.1.2). Catalysed by pyrroline-5-carboxylate reductase: proC.
alpha-D-Ribose 1-phosphate <=> D-Ribose 5-phosphate (R01057, EC 5.4.2.2, 5.4.2.7). Catalysed by phosphoglucomutase: pgm; phosphopentomutase: LZI70_10055.
UMP <=> UTP. UTP + H2O <=> UMP + Diphosphate (R00662, EC 3.6.1.9, 3.6.1.-). Catalysed by nucleoside triphosphate diphosphatase: mazG; nucleoside triphosphate pyrophosphatase: LZI70_05295; UTP pyrophosphatase: LZI70_13545.
UMP <=> Uridine. UMP + H2O <=> Uridine + Orthophosphate (R00963, EC 3.1.3.5, 3.1.3.-). Catalysed by 5'-nucleotidase: LZI70_16885; 5'/3'-nucleotidase: surE; pyrimidine 5'-nucleotidase: yjjG; 5'-nucleotidase / UDP-sugar diphosphatase: ushA.
UMP <=> Uracil. UMP + Diphosphate <=> Uracil + 5-Phospho-alpha-D-ribose 1-diphosphate (R00966, EC 2.4.2.9). Catalysed by uracil phosphoribosyltransferase: upp (LZI70_10735).
UMP <=> Uridine. UTP + Uridine <=> UDP + UMP (R00967). Catalysed by uridine kinase: udk.
UMP <=> Uridine. GTP + Uridine <=> GDP + UMP (R00968, EC 2.7.1.48). Catalysed by uridine kinase: udk.
UMP <=> Uridine. ITP + Uridine <=> IDP + UMP (R00970). Catalysed by uridine kinase: udk.
UMP <=> Uridine. dGTP + Uridine <=> dGDP + UMP (R01880). Catalysed by uridine kinase: udk.
UMP <=> Uridine. dTTP + Uridine <=> dTDP + UMP (R02097). Catalysed by uridine kinase: udk.
UMP <=> Uridine. dCTP + Uridine <=> dCDP + UMP (R02327). Catalysed by uridine kinase: udk.
UMP <=> Uridine. dUTP + Uridine <=> dUDP + UMP (R02332). Catalysed by uridine kinase: udk.
UMP <=> Uracil. UMP + H2O <=> Uracil + D-Ribose 5-phosphate (R12955, EC 3.2.2.10). Catalysed by pyrimidine/purine-5'-nucleotide nucleosidase: ppnN.
Riboflavin <=> FMN. FMN + H2O <=> Riboflavin + Orthophosphate (R00548, EC 3.1.3.102). Catalysed by FMN hydrolase / 5-amino-6-(5-phospho-D-ribitylamino)uracil phosphatase: yigB.
Thiamin diphosphate <=> Thiamin monophosphate. Thiamin diphosphate + H2O <=> Thiamin monophosphate + Orthophosphate (R00615, EC 3.6.1.-). Catalysed by ribosome biogenesis GTPase / thiamine phosphate phosphatase: rsgA.
Thiamin diphosphate <=> Thiamin triphosphate. Thiamin diphosphate + ADP <=> Thiamin triphosphate + AMP (R11319, EC 2.7.4.3). Catalysed by adenylate kinase: adk.
Inositol 1-phosphate <=> myo-Inositol. Inositol 1-phosphate + H2O <=> myo-Inositol + Orthophosphate (R01185, EC 3.1.3.25). Catalysed by myo-inositol-1(or 4)-monophosphatase: suhB.
Menaquinone <=> Menaquinol. Menaquinone + H+ + NADH <=> Menaquinol + NAD+ (R02964, EC 1.6.5.2). Catalysed by NAD(P)H dehydrogenase (quinone): LZI70_19665; NAD(P)H dehydrogenase (quinone): LZI70_04700, wrbA (LZI70_10755).
2-Polyprenyl-6-methoxyphenol <=> 2-Polyprenyl-6-methoxy-1,4-benzoquinone. 2-Polyprenyl-6-methoxyphenol + Oxygen <=> 2-Polyprenyl-6-methoxy-1,4-benzoquinone + H2O (R08773, EC 1.14.13.-). Catalysed by 2-octaprenyl-6-methoxyphenol hydroxylase: ubiH.
2-Polyprenyl-6-methoxy-1,4-benzoquinone <=> 2-Polyprenyl-3-methyl-6-methoxy-1,4-benzoquinone. 2-Polyprenyl-6-methoxy-1,4-benzoquinone + S-Adenosyl-L-methionine <=> 2-Polyprenyl-3-methyl-6-methoxy-1,4-benzoquinone + S-Adenosyl-L-homocysteine (R08774). Catalysed by demethylmenaquinone methyltransferase / 2-methoxy-6-polyprenyl-1,4-benzoquinol methylase: ubiE.
2-Polyprenyl-3-methyl-6-methoxy-1,4-benzoquinone <=> 2-Polyprenyl-3-methyl-5-hydroxy-6-methoxy-1,4-benzoquinone. 2-Polyprenyl-3-methyl-6-methoxy-1,4-benzoquinone + Reduced acceptor + Oxygen <=> 2-Polyprenyl-3-methyl-5-hydroxy-6-methoxy-1,4-benzoquinone + Acceptor + H2O (R08775, EC 1.14.13.-). Catalysed by 3-demethoxyubiquinol 3-hydroxylase: LZI70_03395.
Links Ubiquinol and Ubiquinone. 2 Ubiquinol + Oxygen + 4 H+ <=> 2 Ubiquinone + 2 H2O + 4 H+ (R11325, EC 7.1.1.7). Catalysed by cytochrome bd ubiquinol oxidase subunit I: cydA (LZI70_01775); cytochrome bd ubiquinol oxidase subunit II: cydB (LZI70_01770).
L-Aspartate 4-semialdehyde <=> Carboxynorspermidine. 1,3-Diaminopropane + L-Aspartate 4-semialdehyde + NADPH + H+ <=> Carboxynorspermidine + H2O + NADP+ (R09080, EC 1.5.1.43). Catalysed by carboxynorspermidine synthase: LZI70_01375.
Carboxynorspermidine <=> Norspermidine. Carboxynorspermidine <=> Norspermidine + CO2 (R09082, EC 4.1.1.96). Catalysed by carboxynorspermidine decarboxylase: nspC (LZI70_01370).
meso-2,6-Diaminoheptanedioate <=> UDP-N-acetylmuramoyl-L-alanyl-gamma-D-glutamyl-meso-2,6-diaminopimelate. ATP + UDP-N-acetylmuramoyl-L-alanyl-D-glutamate + meso-2,6-Diaminoheptanedioate <=> ADP + Orthophosphate + UDP-N-acetylmuramoyl-L-alanyl-gamma-D-glutamyl-meso-2,6-diaminopimelate (R02788, EC 6.3.2.13). Catalysed by UDP-N-acetylmuramoyl-L-alanyl-D-glutamate--2,6-diaminopimelate ligase: murE (LZI70_04790).
UDP-N-acetylmuramoyl-L-alanyl-gamma-D-glutamyl-meso-2,6-diaminopimelate <=> UDP-N-acetylmuramoyl-L-alanyl-D-glutamyl-6-carboxy-L-lysyl-D-alanyl-D-alanine. ATP + UDP-N-acetylmuramoyl-L-alanyl-gamma-D-glutamyl-meso-2,6-diaminopimelate + D-Alanyl-D-alanine <=> ADP + Orthophosphate + UDP-N-acetylmuramoyl-L-alanyl-D-glutamyl-6-carboxy-L-lysyl-D-alanyl-D-alanine (R04617, EC 6.3.2.10). Catalysed by UDP-N-acetylmuramoyl-tripeptide--D-alanyl-D-alanine ligase: murF (LZI70_04785).
UDP-N-acetylmuramoyl-L-alanyl-D-glutamyl-6-carboxy-L-lysyl-D-alanyl-D-alanine <=> Undecaprenyl-diphospho-N-acetylmuramoyl-L-alanyl-D-glutamyl-meso-2,6-diaminopimeloyl-D-alanyl-D-alanine. UDP-N-acetylmuramoyl-L-alanyl-D-glutamyl-6-carboxy-L-lysyl-D-alanyl-D-alanine + di-trans,poly-cis-Undecaprenyl phosphate <=> UMP + Undecaprenyl-diphospho-N-acetylmuramoyl-L-alanyl-D-glutamyl-meso-2,6-diaminopimeloyl-D-alanyl-D-alanine (R05630, EC 2.7.8.13). Catalysed by phospho-N-acetylmuramoyl-pentapeptide-transferase: mraY (LZI70_04780).
Undecaprenyl-diphospho-N-acetylmuramoyl-L-alanyl-D-glutamyl-meso-2,6-diaminopimeloyl-D-alanyl-D-alanine <=> Undecaprenyl-diphospho-N-acetylmuramoyl-(N-acetylglucosamine)-L-alanyl-D-glutamyl-meso-2,6-diaminopimeloyl-D-alanyl-D-alanine. Undecaprenyl-diphospho-N-acetylmuramoyl-L-alanyl-D-glutamyl-meso-2,6-diaminopimeloyl-D-alanyl-D-alanine + UDP-N-acetyl-alpha-D-glucosamine <=> Undecaprenyl-diphospho-N-acetylmuramoyl-(N-acetylglucosamine)-L-alanyl-D-glutamyl-meso-2,6-diaminopimeloyl-D-alanyl-D-alanine + UDP (R05032, EC 2.4.1.227). Catalysed by UDP-N-acetylglucosamine--N-acetylmuramyl-(pentapeptide) pyrophosphoryl-undecaprenol N-acetylglucosamine transferase: murG (LZI70_04765).
UDP-glucose <=> D-Glucose 1-phosphate. UDP-glucose + H2O <=> UMP + D-Glucose 1-phosphate (R00287, EC 3.6.1.9). Catalysed by nucleoside triphosphate diphosphatase: mazG.
Sucrose <=> D-Glucose + D-Fructose. Sucrose + H2O <=> D-Fructose + D-Glucose (R00801, EC 3.2.1.20). Catalysed by alpha-glucosidase: malZ (LZI70_12025).
alpha,alpha'-Trehalose 6-phosphate <=> D-Glucose. H2O + alpha,alpha'-Trehalose 6-phosphate <=> D-Glucose + D-Glucose 6-phosphate (R00837, EC 3.2.1.93). Catalysed by trehalose-6-phosphate hydrolase: treC (LZI70_10450).
Cellobiose <=> D-Glucose. Cellobiose + H2O <=> 2 D-Glucose (R00306, EC 3.2.1.21). Catalysed by beta-glucosidase: LZI70_00800.
Cellodextrin <=> Cellobiose. Cellodextrin + (n-2) H2O <=> (n-2) D-Glucose + Cellobiose (R02887, EC 3.2.1.21). Catalysed by beta-glucosidase: LZI70_00800.
beta-D-Glucoside <=> D-Glucose. beta-D-Glucoside + H2O <=> D-Glucose + ROH (R03527, EC 3.2.1.21). Catalysed by beta-glucosidase: LZI70_00800.
2,5-Dioxopentanoate <=> 2-Oxoglutarate. 2,5-Dioxopentanoate + NAD+ + H2O <=> 2-Oxoglutarate + NADH + H+ (R11768, EC 1.2.1.-). Catalysed by alpha-ketoglutaric semialdehyde dehydrogenase: LZI70_16030.
O-Succinyl-L-homoserine <=> 2-Oxobutanoate. O-Succinyl-L-homoserine + H2O <=> 2-Oxobutanoate + Succinate + Ammonia (R00999, EC 2.5.1.48). Catalysed by cystathionine gamma-synthase: LZI70_08170.
O-Succinyl-L-homoserine <=> L-Homocysteine. O-Succinyl-L-homoserine + Hydrogen sulfide <=> L-Homocysteine + Succinate (R01288, EC 2.5.1.48). Catalysed by cystathionine gamma-synthase: LZI70_08170.
3-Hydroxyanthranilate <=> Cinnavalininate. 2 3-Hydroxyanthranilate + 4 Oxygen <=> Cinnavalininate + 2 Superoxide + 2 Hydrogen peroxide + 2 H+ (R02670, EC 1.11.1.21). Catalysed by catalase-peroxidase: katG.
Nicotinate D-ribonucleotide <=> Deamino-NAD+. Deamino-NAD+ + H2O <=> AMP + Nicotinate D-ribonucleotide (R03004, EC 3.6.1.22, 3.6.1.9). Catalysed by NAD+ diphosphatase: nudC (LZI70_07885); nucleoside triphosphate diphosphatase: mazG.
Nicotinate D-ribonucleotide <=> Nicotinate D-ribonucleoside. Nicotinate D-ribonucleotide + H2O <=> Nicotinate D-ribonucleoside + Orthophosphate (R03346, EC 3.1.3.5). Catalysed by 5'-nucleotidase: LZI70_16885; 5'/3'-nucleotidase: surE; 5'-nucleotidase / UDP-sugar diphosphatase: ushA.
Nicotinate D-ribonucleoside <=> Nicotinate. Nicotinate D-ribonucleoside + Orthophosphate <=> Nicotinate + alpha-D-Ribose 1-phosphate + H+ (R02295, EC 2.4.2.1). Catalysed by purine-nucleoside phosphorylase: deoD.
NAD+ <=> NADP+. ATP + NAD+ <=> ADP + NADP+ (R00104, EC 2.7.1.23). Catalysed by NAD+ kinase: nadK (LZI70_03755).
NAD+ <=> NADP+. NADPH + NAD+ <=> NADP+ + NADH (R00112, EC 1.6.1.1). Catalysed by NAD(P) transhydrogenase: sthA (LZI70_07670).
NAD+ <=> Nicotinamide. NAD+ + Histone N6-acetyl-L-lysine + H2O <=> Nicotinamide + Histone-L-lysine + O-Acetyl-ADP-ribose + H+ (R10633, EC 2.3.1.286). Catalysed by NAD-dependent protein deacetylase/lipoamidase: cobB (LZI70_00325).
NAD+ <=> Nicotinamide. NAD+ + Protein N6-acetyl-L-lysine + H2O <=> Nicotinamide + Protein lysine + O-Acetyl-ADP-ribose + H+ (R10634, EC 2.3.1.286). Catalysed by NAD-dependent protein deacetylase/lipoamidase: cobB.
NAD+ <=> NADP+. NADPH + NAD+ + H+ <=> NADP+ + NADH + H+ (R13176, EC 7.1.1.1). Catalysed by proton-translocating NAD(P)+ transhydrogenase subunit alpha: pntA (LZI70_16600); proton-translocating NAD(P)+ transhydrogenase subunit beta: pntB (LZI70_16605).
dGDP <=> dGTP. dGTP + Pyruvate <=> dGDP + Phosphoenolpyruvate (R01858, EC 2.7.1.40). Catalysed by pyruvate kinase: pykF, pyk.
dGDP <=> dGMP. ATP + dGMP <=> ADP + dGDP (R02090, EC 2.7.4.8). Catalysed by guanylate kinase: gmk.
dCDP <=> dCMP. ATP + dCMP <=> ADP + dCDP (R01665, EC 2.7.4.25). Catalysed by CMP/dCMP kinase: cmk.
(Alginate)n <=> Oligouronide with 4-deoxy-alpha-L-erythro-hex-4-enopyranuronosyl group (R03706, EC 4.2.2.3). Catalysed by poly(beta-D-mannuronate) lyase: LZI70_17425.
L-Alanine <=> Pyruvate. L-Alanine + NAD+ + H2O <=> Pyruvate + Ammonia + NADH + H+ (R00396, EC 1.4.1.1). Catalysed by alanine dehydrogenase: ald (LZI70_12385).
L-Alanine <=> L-Aspartate. L-Aspartate <=> L-Alanine + CO2 (R00397, EC 4.1.1.12). Catalysed by aspartate 4-decarboxylase: LZI70_16825.
L-Alanine <=> D-Alanine (R00401, EC 5.1.1.1). Catalysed by alanine racemase: alr (LZI70_05590).
Formate <=> CO2. Formate + NAD+ <=> H+ + CO2 + NADH (R00519, EC 1.17.1.9). Catalysed by formate dehydrogenase major subunit: LZI70_00350, fdhF (LZI70_01835); formate dehydrogenase iron-sulfur subunit: fdh3B (LZI70_00345); formate dehydrogenase subunit gamma: LZI70_00340.
L-Citrulline <=> L-Arginine. L-Arginine + H2O <=> L-Citrulline + Ammonia (R00552, EC 3.5.3.6). Catalysed by arginine deiminase: arcA (LZI70_08885).
Indole <=> L-Tryptophan. L-Serine + Indole <=> L-Tryptophan + H2O (R00674, EC 4.2.1.20). Catalysed by tryptophan synthase alpha chain: trpA; tryptophan synthase beta chain: trpB.
Pyridoxal phosphate <=> Pyridoxamine phosphate. Pyridoxamine phosphate + H2O + Oxygen <=> Pyridoxal phosphate + Ammonia + Hydrogen peroxide (R00277, EC 1.4.3.5). Catalysed by pyridoxamine 5'-phosphate oxidase: pdxH.
Pyridoxamine phosphate <=> Pyridoxamine. ATP + Pyridoxamine <=> ADP + Pyridoxamine phosphate (R02493, EC 2.7.1.35). Catalysed by pyridoxine kinase: pdxY.
D-Gluconic acid <=> 6-Phospho-D-gluconate. ATP + D-Gluconic acid <=> ADP + 6-Phospho-D-gluconate (R01737, EC 2.7.1.12). Catalysed by gluconokinase: LZI70_15310.
2-Dehydro-3-deoxy-D-gluconate <=> (4S)-4,6-Dihydroxy-2,5-dioxohexanoate. 2-Dehydro-3-deoxy-D-gluconate + NAD+ <=> (4S)-4,6-Dihydroxy-2,5-dioxohexanoate + NADH + H+ (R01542, EC 1.1.1.127). Catalysed by 2-dehydro-3-deoxy-D-gluconate 5-dehydrogenase: kduD (LZI70_20425).
O-Phospho-L-serine <=> L-Cysteine. O-Phospho-L-serine + Hydrogen sulfide <=> L-Cysteine + Orthophosphate (R07274, EC 2.5.1.47). Catalysed by cysteine synthase: LZI70_02380.
Thiamine <=> 5-(2-Hydroxyethyl)-4-methylthiazole + 4-Amino-5-hydroxymethyl-2-methylpyrimidine. Thiamine + H2O <=> 4-Amino-5-hydroxymethyl-2-methylpyrimidine + 5-(2-Hydroxyethyl)-4-methylthiazole + H+ (R02133, EC 3.5.99.2). Catalysed by thiaminase (transcriptional activator TenA): tenA (LZI70_17760).
4-Amino-5-aminomethyl-2-methylpyrimidine <=> 4-Amino-5-hydroxymethyl-2-methylpyrimidine. 4-Amino-5-aminomethyl-2-methylpyrimidine + H2O <=> 4-Amino-5-hydroxymethyl-2-methylpyrimidine + Ammonia (R09993, EC 3.5.99.2). Catalysed by thiaminase (transcriptional activator TenA): tenA.
Thymine <=> Thymidine. Thymidine + Orthophosphate <=> Thymine + 2-Deoxy-D-ribose 1-phosphate (R01570, EC 2.4.2.2, 2.4.2.4). Catalysed by thymidine phosphorylase: deoA (LZI70_10050); purine/pyrimidine-nucleoside phosphorylase: LZI70_14170.
Thymidine <=> dTMP. ATP + Thymidine <=> ADP + dTMP (R01567, EC 2.7.1.21). Catalysed by thymidine kinase: LZI70_12550.
dTTP <=> dTMP. dTTP + H2O <=> dTMP + Diphosphate (R11323, EC 3.6.1.9, 3.6.1.-). Catalysed by nucleoside triphosphate diphosphatase: mazG; nucleoside triphosphate pyrophosphatase: LZI70_05295.
dTMP <=> Thymine. dTMP + H2O <=> Thymine + 2-Deoxy-D-ribose 1-phosphate (R12956, EC 3.2.2.10). Catalysed by pyrimidine/purine-5'-nucleotide nucleosidase: ppnN.
Thymidine <=> dTMP. dTMP + H2O <=> Thymidine + Orthophosphate (R01569, EC 3.1.3.5, 3.1.3.89, 3.1.3.-). Catalysed by 5'-nucleotidase: LZI70_16885; 5'/3'-nucleotidase: surE; 5'-deoxynucleotidase: yfbR; pyrimidine 5'-nucleotidase: yjjG; 5'-nucleotidase / UDP-sugar diphosphatase: ushA.
7,8-Diaminononanoate <=> 8-Amino-7-(carboxyamino)nonanoate. 7,8-Diaminononanoate + CO2 <=> 8-Amino-7-(carboxyamino)nonanoate (R12933, EC 6.3.3.3). Catalysed by dethiobiotin synthetase: bioD.
3-Hydroxypimeloyl-CoA <=> 3-Oxopimeloyl-CoA. 3-Hydroxypimeloyl-CoA + NAD+ <=> 3-Oxopimeloyl-CoA + NADH + H+ (R05305, EC 1.1.1.35). Catalysed by 3-hydroxyacyl-CoA dehydrogenase / enoyl-CoA hydratase / 3-hydroxybutyryl-CoA epimerase: fadJ; 3-hydroxyacyl-CoA dehydrogenase / enoyl-CoA hydratase / 3-hydroxybutyryl-CoA epimerase / enoyl-CoA isomerase: fadB.
3-Oxopimeloyl-CoA <=> Glutaryl-CoA. 3-Oxopimeloyl-CoA + CoA <=> Glutaryl-CoA + Acetyl-CoA (R05586, EC 2.3.1.16). Catalysed by acetyl-CoA acyltransferase: fadI, fadA.
Biotin <=> Biotinyl-5'-AMP. ATP + Biotin <=> Diphosphate + Biotinyl-5'-AMP (R01074, EC 6.3.4.15). Catalysed by BirA family transcriptional regulator, biotin operon repressor / biotin---[acetyl-CoA-carboxylase] ligase: birA (LZI70_07805).
Biotinyl-5'-AMP <=> Holo-[carboxylase]. Biotinyl-5'-AMP + Apo-[carboxylase] <=> AMP + Holo-[carboxylase] (R05145, EC 6.3.4.15). Catalysed by BirA family transcriptional regulator, biotin operon repressor / biotin---[acetyl-CoA-carboxylase] ligase: birA.
(S)-Ureidoglycolate <=> Urea. (S)-Ureidoglycolate <=> Glyoxylate + Urea (R00776, EC 4.3.2.3). Catalysed by ureidoglycolate lyase: LZI70_14365.
Urea <=> HCO3-. Urea + 2 H2O <=> HCO3- + 2 Ammonia (R13420, EC 3.5.1.5). Catalysed by urease subunit alpha: ureC (LZI70_04025); urease subunit beta: LZI70_04030; urease subunit gamma: ureA (LZI70_04035).
HCO3- <=> CO2. HCO3- + H+ <=> CO2 + H2O (R10092, EC 4.2.1.1). Catalysed by carbonic anhydrase: can (LZI70_09665).
Starch <=> Dextrin. Starch <=> Dextrin + Maltose (R02112, EC 3.2.1.1). Catalysed by alpha-amylase: LZI70_06870, LZI70_18210.
Maltodextrin <=> Maltose. Maltodextrin + H2O <=> Maltose (R11262, EC 3.2.1.1). Catalysed by alpha-amylase: LZI70_06870, LZI70_18210.
Maltose <=> D-Glucose. Maltose + H2O <=> 2 D-Glucose (R00028, EC 3.2.1.20). Catalysed by alpha-glucosidase: malZ.
Maltose <=> D-Glucose. Amylose + n D-Glucose <=> n Maltose (R05196, EC 2.4.1.25). Catalysed by 4-alpha-glucanotransferase: malQ.
S-Adenosyl-L-homocysteine <=> S-Inosyl-L-homocysteine. S-Adenosyl-L-homocysteine + H2O <=> S-Inosyl-L-homocysteine + Ammonia (R00193, EC 3.5.4.28). Catalysed by 5-methylthioadenosine/S-adenosylhomocysteine deaminase: LZI70_05630.
Tetrahydrobiopterin <=> 4a-Hydroxytetrahydrobiopterin. L-Phenylalanine + Tetrahydrobiopterin + Oxygen <=> L-Tyrosine + 4a-Hydroxytetrahydrobiopterin (R07211, EC 1.14.16.1). Catalysed by phenylalanine-4-hydroxylase: phhA.
4a-Hydroxytetrahydrobiopterin <=> Dihydrobiopterin. 4a-Hydroxytetrahydrobiopterin <=> Dihydrobiopterin + H2O (R04734, EC 4.2.1.96). Catalysed by 4a-hydroxytetrahydrobiopterin dehydratase: LZI70_13840, LZI70_19335.
Tetrahydrobiopterin <=> 7,8-Dihydrobiopterin. Tetrahydrobiopterin + NADP+ <=> 7,8-Dihydrobiopterin + NADPH + H+ (R11765, EC 1.5.1.3). Catalysed by dihydrofolate reductase: folA.
Naringenin <=> Naringenin 7-O-beta-D-glucoside. Naringenin 7-O-beta-D-glucoside + H2O <=> Naringenin + beta-D-Glucose (R13081, EC 3.2.1.21). Catalysed by beta-glucosidase: LZI70_00800.
(S)-4-Hydroxymandelonitrile <=> Dhurrin. Dhurrin + H2O <=> (S)-4-Hydroxymandelonitrile + beta-D-Glucose (R10035, EC 3.2.1.21). Catalysed by beta-glucosidase: LZI70_00800.
Galactosylceramide <=> Sulfatide. Sulfatide + H2O <=> Galactosylceramide + Sulfate (R04856, EC 3.1.6.1). Catalysed by arylsulfatase: LZI70_02245, LZI70_16110.
Reduced FMN <=> Prenylated FMNH2. Dimethylallyl phosphate + Reduced FMN <=> Prenylated FMNH2 + Orthophosphate (R11225, EC 2.5.1.129). Catalysed by flavin prenyltransferase: LZI70_08735.
S-(Hydroxymethyl)glutathione <=> S-Formylglutathione. S-(Hydroxymethyl)glutathione + NAD+ <=> S-Formylglutathione + NADH + H+ (R06983, EC 1.1.1.284). Catalysed by S-(hydroxymethyl)glutathione dehydrogenase / alcohol dehydrogenase: LZI70_14470.
S-Formylglutathione <=> Formate. S-Formylglutathione + H2O <=> Formate + Glutathione (R00527, EC 3.1.2.12). Catalysed by S-formylglutathione hydrolase: fghA (LZI70_14465).
Trimethylamine <=> Trimethylamine N-oxide. Trimethylamine + 2 Ferricytochrome c + H2O <=> Trimethylamine N-oxide + 2 Ferrocytochrome c + 2 H+ (R02560, EC 1.7.2.3). Catalysed by trimethylamine-N-oxide reductase (cytochrome c): torA (LZI70_12595).
Molybdoenzyme molybdenum cofactor <=> Guanylyl molybdenum cofactor. Molybdoenzyme molybdenum cofactor + GTP <=> Guanylyl molybdenum cofactor + Diphosphate (R11581, EC 2.7.7.77). Catalysed by molybdenum cofactor guanylyltransferase: mobA (LZI70_00445).
5-Oxoproline <=> L-Glutamate. ATP + 5-Oxoproline + 2 H2O <=> ADP + Orthophosphate + L-Glutamate (R00251, EC 3.5.2.9). Catalysed by 5-oxoprolinase (ATP-hydrolysing) subunit A: LZI70_16685.
Propanoate <=> Propanoyl-CoA. ATP + Propanoate + CoA <=> AMP + Diphosphate + Propanoyl-CoA (R00925, EC 6.2.1.1, 6.2.1.17). Catalysed by acetyl-CoA synthetase: acs; propionyl-CoA synthetase: LZI70_13720.
Propanoate <=> Propanoyl phosphate. ATP + Propanoate <=> ADP + Propanoyl phosphate (R01353, EC 2.7.2.1). Catalysed by acetate kinase: LZI70_12010, LZI70_17980.
D-Tagatose 6-phosphate <=> D-Tagatose 1,6-bisphosphate. D-Tagatose 6-phosphate + ATP <=> D-Tagatose 1,6-bisphosphate + ADP (R03236, EC 2.7.1.11). Catalysed by 6-phosphofructokinase 1: pfkA.
D-Tagatose 6-phosphate <=> D-Tagatose 1,6-bisphosphate. CTP + D-Tagatose 6-phosphate <=> CDP + D-Tagatose 1,6-bisphosphate (R03237, EC 2.7.1.11). Catalysed by 6-phosphofructokinase 1: pfkA.
D-Tagatose 6-phosphate <=> D-Tagatose 1,6-bisphosphate. UTP + D-Tagatose 6-phosphate <=> UDP + D-Tagatose 1,6-bisphosphate (R03238, EC 2.7.1.11). Catalysed by 6-phosphofructokinase 1: pfkA.
D-Tagatose 6-phosphate <=> D-Tagatose 1,6-bisphosphate. ITP + D-Tagatose 6-phosphate <=> IDP + D-Tagatose 1,6-bisphosphate (R03239, EC 2.7.1.11). Catalysed by 6-phosphofructokinase 1: pfkA.
myo-Inositol 4-phosphate <=> myo-Inositol. myo-Inositol 4-phosphate + H2O <=> myo-Inositol + Orthophosphate (R01186, EC 3.1.3.25). Catalysed by myo-inositol-1(or 4)-monophosphatase: suhB.
Agmatine <=> N-Carbamoylputrescine. Agmatine + H2O <=> N-Carbamoylputrescine + Ammonia (R01416, EC 3.5.3.12). Catalysed by agmatine deiminase: aguA (LZI70_19090).
N-Carbamoylputrescine <=> Putrescine. N-Carbamoylputrescine + H2O <=> Putrescine + CO2 + Ammonia (R01152, EC 3.5.1.53). Catalysed by N-carbamoylputrescine amidase: aguB (LZI70_19095).
Putrescine <=> Carboxyspermidine. Putrescine + L-Aspartate 4-semialdehyde + NADPH + H+ <=> Carboxyspermidine + H2O + NADP+ (R09079, EC 1.5.1.43). Catalysed by carboxynorspermidine synthase: LZI70_01375.
Carboxyspermidine <=> Spermidine. Carboxyspermidine <=> Spermidine + CO2 (R09081, EC 4.1.1.96). Catalysed by carboxynorspermidine decarboxylase: nspC.
3,4-Dihydroxymandelaldehyde <=> 3,4-Dihydroxyphenylethyleneglycol. 3,4-Dihydroxyphenylethyleneglycol + NAD+ <=> 3,4-Dihydroxymandelaldehyde + NADH + H+ (R04880, EC 1.1.1.1). Catalysed by S-(hydroxymethyl)glutathione dehydrogenase / alcohol dehydrogenase: LZI70_14470; acetaldehyde dehydrogenase / alcohol dehydrogenase: adhE; alcohol dehydrogenase, propanol-preferring: adhP; alcohol dehydrogenase: yiaY (LZI70_15480).
Creatinine <=> N-Methylhydantoin. Creatinine + H2O <=> N-Methylhydantoin + Ammonia (R02922, EC 3.5.4.21). Catalysed by cytosine/creatinine deaminase: LZI70_14980.
L-Glutamate 5-semialdehyde <=> L-Glutamate. L-Glutamate 5-semialdehyde + NAD+ + H2O <=> L-Glutamate + NADH + H+ (R00245, EC 1.2.1.88). Catalysed by RHH-type transcriptional regulator, proline utilization regulon repressor / proline dehydrogenase / delta 1-pyrroline-5-carboxylate dehydrogenase: putA.
3'-Phosphoadenylyl sulfate <=> Adenylyl sulfate. 3'-Phosphoadenylyl sulfate + H2O <=> Adenylyl sulfate + Orthophosphate (R00508, EC 3.1.3.7). Catalysed by 3'(2'), 5'-bisphosphate nucleotidase: cysQ (LZI70_06325).
sn-Glycerol 3-phosphate <=> Glycerone phosphate. sn-Glycerol 3-phosphate + NAD+ <=> Glycerone phosphate + NADH + H+ (R00842, EC 1.1.1.94). Catalysed by glycerol-3-phosphate dehydrogenase (NAD(P)+): gpsA (LZI70_06000).
sn-Glycerol 3-phosphate <=> Glycerone phosphate. sn-Glycerol 3-phosphate + NADP+ <=> Glycerone phosphate + NADPH + H+ (R00844, EC 1.1.1.94). Catalysed by glycerol-3-phosphate dehydrogenase (NAD(P)+): gpsA.
sn-Glycerol 3-phosphate <=> Glycerol. ATP + Glycerol <=> ADP + sn-Glycerol 3-phosphate (R00847, EC 2.7.1.30). Catalysed by glycerol kinase: glpK (LZI70_18815).
sn-Glycerol 3-phosphate <=> Glycerone phosphate. sn-Glycerol 3-phosphate + FAD <=> Glycerone phosphate + FADH2 (R00848, EC 1.1.5.3). Catalysed by glycerol-3-phosphate dehydrogenase: glpD (LZI70_18825).
sn-Glycerol 3-phosphate <=> 1-Acyl-sn-glycerol 3-phosphate. Acyl phosphate + sn-Glycerol 3-phosphate <=> 1-Acyl-sn-glycerol 3-phosphate + Orthophosphate (R12241, EC 2.3.1.275). Catalysed by acyl phosphate:glycerol-3-phosphate acyltransferase: plsY (LZI70_05000).
1,2-Diacyl-sn-glycerol <=> Phosphatidate. ATP + 1,2-Diacyl-sn-glycerol <=> ADP + Phosphatidate (R02240, EC 2.7.1.107). Catalysed by diacylglycerol kinase (ATP): LZI70_06140.
N-Acetyl-D-glucosamine 6-phosphate <=> D-Glucosamine 6-phosphate. N-Acetyl-D-glucosamine 6-phosphate + H2O <=> D-Glucosamine 6-phosphate + Acetate (R02059, EC 3.5.1.25). Catalysed by N-acetylglucosamine-6-phosphate deacetylase: nagA (LZI70_11015).
N-Acetyl-D-glucosamine 6-phosphate <=> N-Acetylmuramic acid 6-phosphate. (R)-Lactate + N-Acetyl-D-glucosamine 6-phosphate <=> N-Acetylmuramic acid 6-phosphate + H2O (R08555, EC 4.2.1.126). Catalysed by N-acetylmuramic acid 6-phosphate etherase: murQ (LZI70_04400).
Globotriaosylceramide <=> Globoside. H2O + Globoside <=> N-Acetyl-D-galactosamine + Globotriaosylceramide (R05963, EC 3.2.1.52). Catalysed by hexosaminidase: LZI70_03195, LZI70_09780, LZI70_19000.
GM3 <=> GM2. GM2 + H2O <=> GM3 + N-Acetyl-D-galactosamine (R06004, EC 3.2.1.52). Catalysed by hexosaminidase: LZI70_03195, LZI70_09780, LZI70_19000.
4-Deoxy-L-threo-hex-4-enopyranuronate <=> 5-Dehydro-4-deoxy-D-glucuronate (R13196, EC 4.2.99.25). Catalysed by unsaturated pyranuronate lyase: LZI70_17705, LZI70_20435.
